One subsystem of EMBL GEMs Streptococcus pyogenes M1 GAS SF370, a genome-scale metabolic model of Streptococcus pyogenes M1 GAS SF370: 4 reactions and 1 gene.
The model file names no subsystems; reactions are grouped by the subsystem or pathway that their identifiers have in BiGG, VMH, KEGG or MetaCyc, so a group may be only a fragment of its pathway.

- H2O + Trans-2-Methylbut-2-enoyl-CoA <=> (S)-3-Hydroxy-2-methylbutyryl-CoA in the cytosol. 2 Methylprop 2 enoyl CoA  2 Methylbut 2 enoyl CoA (EC 4.2.1.17), no gene assigned.
- NAD+ + (S)-3-Hydroxy-2-methylbutyryl-CoA <=> H+ + NADH + 2-Methyl-3-acetoacetyl-CoA in the cytosol. 3 hydroxyacyl CoA dehydrogenase  2 Methylacetoacetyl CoA (EC 1.1.1.35), no gene assigned.
- CoA + 2-Methyl-3-acetoacetyl-CoA => Acetyl-CoA + Propanoyl-CoA in the cytosol. 2-Methylacetyl-CoA thiolase (EC 2.3.1.9), encoded by NP_268525.1.
- (S)-3-Methyl-2-oxopentanoate + CoA + NAD+ => CO2 + NADH + 2-Methylbutanoyl-CoA in the cytosol. 2-oxoisovalerate dehydrogenase (acylating; 3-methyl-2-oxopentanoate) (EC 1.2.1.25), no gene assigned.

Subsystem: Valine, leucine and isoleucine degradation